Model Exported from COBRA Toolbox (emilpaulitz/PCM): Glycolysis / Gluconeogenesis
Organism: an organism or community that the file does not name
22 reactions and 12 genes.

- ThPP, Thiamine pyrophosphate + Acetaldehyde + 0.447799 prot_standard => 2-(alpha-Hydroxyethyl)thiamine diphosphate in the chloroplast. rxn00544 (EC 4.1.1.1), no gene assigned. KEGG R00755; MetaNetX MNXR102421. Evidence and GPR from Uniprot or BRENDA
- Adenosine 5-diphosphate + Phosphoenolpyruvate + H+, proton + 0.00453513 prot_G00194 + 0.00471191 prot_G00742 => Adenosine 5-triphosphate + Pyruvate in the chloroplast. Pyr kinase (EC 2.7.1.40), encoded by ATTsu_0_1G39050 and ATTsu_0_3G32230. Rhea 18157, 18158; KEGG R00200; MetaNetX MNXR103371.
- H2O, water + Adenosine 5-triphosphate + Pyruvate + 0.447799 prot_standard => Adenosine 5-monophosphate + Orthophosphate + Phosphoenolpyruvate + 2 H+, proton in the chloroplast. ATP:pyruvate,water phosphotransferase (EC 2.7.9.2), no gene assigned. Rhea 11364, 11365; KEGG R00199; MetaNetX MNXR103140. Evidence and GPR from Uniprot or BRENDA
- Adenosine 5-diphosphate + Phosphoenolpyruvate + H+, proton + 0.00471191 prot_G00742 + 0.00459929 prot_G01246 => Adenosine 5-triphosphate + Pyruvate in the chloroplast. Pyr kinase (EC 2.7.1.40), encoded by ATTsu_0_3G32230 and ATTsu_0_5G51890. Rhea 18157, 18158; KEGG R00200; MetaNetX MNXR103371.
- Adenosine 5-triphosphate + H+, proton + D-Fructose 6-phosphate + 0.226403 prot_G00525 => Adenosine 5-diphosphate + Fructose 1,6-bisphosphate in the chloroplast. ATP:D-fructose-6-phosphate 1-phosphotransferase (EC 2.7.1.11), encoded by ATTsu_0_2G22240. Rhea 16109, 16110; KEGG R00756; MetaNetX MNXR145952.
- Adenosine 5-triphosphate + H+, proton + D-Fructose 6-phosphate + 0.226306 prot_G01353 => Adenosine 5-diphosphate + Fructose 1,6-bisphosphate in the chloroplast. ATP:D-fructose-6-phosphate 1-phosphotransferase (EC 2.7.1.11), encoded by ATTsu_0_5G60330. Rhea 16109, 16110; KEGG R00756; MetaNetX MNXR145952.
- 2 Pyruvate + H+, proton + 1.04258 prot_G00942 => 2-Acetolactate + CO2, carbon dioxide in the chloroplast. pyruvate:pyruvate acetaldehydetransferase (decarboxylating); (EC 2.2.1.6), encoded by ATTsu_0_3G44400. Rhea 25249, 25250; KEGG R00006; MetaNetX MNXR146819.
- H2O, water + Phosphoenolpyruvate + 0.349452 prot_G00057 => 2-Phosphoglycerate in the chloroplast. 2-phospho-D-glycerate hydro-lyase (phosphoenolpyruvate-forming) (reversible) (EC 4.2.1.11), encoded by ATTsu_0_1G66510. Rhea 10164, 10165; KEGG R00658; MetaNetX MNXR97932.
- 2-Phosphoglycerate + 0.0517645 prot_G00057 => H2O, water + Phosphoenolpyruvate in the chloroplast. 2-phospho-D-glycerate hydro-lyase (phosphoenolpyruvate-forming) (EC 4.2.1.11), encoded by ATTsu_0_1G66510. Rhea 10164, 10165; KEGG R00658; MetaNetX MNXR97932.
- H2O, water + Acetaldehyde + NAD+ + 0.0696447 prot_Q8W033 => Acetate + NADH + 2 H+, proton in the chloroplast. acetaldehyde:NAD+ oxidoreductase (EC 1.2.1.3, 1.2.1.5), encoded by At4g34240. Rhea 25294, 25295; KEGG R00710; MetaNetX MNXR95749. Imported from aragem model, gpr from Uniprot
- 2 H+, proton + Glucose 1-phosphate + 0.11664 prot_G01230 => alpha-D-Glucose 6-phosphate in the chloroplast. alpha-D-Glucose 1-phosphate 1,6-phosphomutase (EC 5.4.2.2), encoded by ATTsu_0_5G50800. Rhea 23536, 23537; KEGG R00959; MetaNetX MNXR145963.
- alpha-D-Glucose 6-phosphate + 0.0395638 prot_G01230 => 2 H+, proton + Glucose 1-phosphate in the chloroplast. alpha-D-Glucose 1-phosphate 1,6-phosphomutase (reversible) (EC 5.4.2.2), encoded by ATTsu_0_5G50800. Rhea 23536, 23537; KEGG R00959; MetaNetX MNXR145963.
- H2O, water + NADP+ + Acetaldehyde + 0.447799 prot_standard => Acetate + NADPH + 2 H+, proton in the chloroplast. acetaldehyde:NADP+ oxidoreductase (EC 1.2.1.4, 1.2.1.5), no gene assigned. Rhea 25298, 25299; KEGG R00711; MetaNetX MNXR95750. Imported from aragem model, gpr from Uniprot
- H2O, water + NADP+ + Glyceraldehyde 3-phosphate + 0.447799 prot_standard => NADPH + 2 H+, proton + 3-Phosphoglycerate in the chloroplast. D-glyceraldehyde 3-phosphate:NADP+ oxidoreductase (EC 1.2.1.9, 1.2.1.90), no gene assigned. Rhea 14669, 14670; KEGG R01058; MetaNetX MNXR147145. Imported from aragem model, gpr from Uniprot
- 3-Phosphoglycerate + 0.0163941 prot_G00190 => 2-Phosphoglycerate in the chloroplast. D-phosphoglycerate 2,3-phosphomutase (reversible) (EC 5.4.2.11, 5.4.2.12), encoded by ATTsu_0_1G30560. Rhea 15901, 15902; KEGG R01518; MetaNetX MNXR102547.
- 2-Phosphoglycerate + 0.00271528 prot_G00190 => 3-Phosphoglycerate in the chloroplast. D-phosphoglycerate 2,3-phosphomutase (EC 5.4.2.11, 5.4.2.12), encoded by ATTsu_0_1G30560. Rhea 15901, 15902; KEGG R01518; MetaNetX MNXR102547.
- 3-Phosphoglycerate + 0.016358 prot_G00036 => 2-Phosphoglycerate in the chloroplast. D-phosphoglycerate 2,3-phosphomutase (reversible) (EC 5.4.2.11, 5.4.2.12), encoded by ATTsu_0_1G70280. Rhea 15901, 15902; KEGG R01518; MetaNetX MNXR102547.
- 2-Phosphoglycerate + 0.00270929 prot_G00036 => 3-Phosphoglycerate in the chloroplast. D-phosphoglycerate 2,3-phosphomutase (EC 5.4.2.11, 5.4.2.12), encoded by ATTsu_0_1G70280. Rhea 15901, 15902; KEGG R01518; MetaNetX MNXR102547.
- Glyceraldehyde 3-phosphate + 0.00227774 prot_G00432 => glycerone phosphate in the chloroplast. D-glyceraldehyde-3-phosphate aldose-ketose-isomerase (EC 5.3.1.1), encoded by ATTsu_0_2G21050. Rhea 18585, 18586; KEGG R01015; MetaNetX MNXR146574.
- glycerone phosphate + 0.00711163 prot_G00432 => Glyceraldehyde 3-phosphate in the chloroplast. D-glyceraldehyde-3-phosphate aldose-ketose-isomerase (reversible) (EC 5.3.1.1), encoded by ATTsu_0_2G21050. Rhea 18585, 18586; KEGG R01015; MetaNetX MNXR146574.
- alpha-D-Glucose + 0.447799 prot_standard => beta-D-Glucose in the chloroplast. D-glucose 1-epimerase (EC 5.1.3.3), no gene assigned. Rhea 10264, 10265; KEGG R01602; MetaNetX MNXR107082. Evidence and GPR from Uniprot or BRENDA
- beta-D-Glucose + 0.447799 prot_standard => alpha-D-Glucose in the chloroplast. D-glucose 1-epimerase (reversible) (EC 5.1.3.3), no gene assigned. Rhea 10264, 10265; KEGG R01602; MetaNetX MNXR107082. Evidence and GPR from Uniprot or BRENDA

Genes: ATTsu_0_1G39050, ATTsu_0_3G32230, ATTsu_0_5G51890, ATTsu_0_3G44400, ATTsu_0_1G66510, At4g34240, ATTsu_0_2G22240, ATTsu_0_5G60330, ATTsu_0_5G50800, ATTsu_0_2G21050, ATTsu_0_1G30560, ATTsu_0_1G70280